# Cardiolipin Biosynthesis CL(20:5(5Z,8Z,11Z,14Z,17Z)/18:1(9Z)/18:4(6Z,9Z,12Z,15Z)/14:0) (SMP0241127, PW242878)

Organism: Homo sapiens
Category: Metabolite Pathway / Metabolic

## Description
Cardiolipin (CL) is an important component of the inner mitochondrial membrane where it constitutes about 20% of the total lipid composition. It is essential for the optimal function of numerous enzymes that are involved in mitochondrial energy metabolism (Wikipedia). Cardiolipin biosynthesis occurs mainly in the mitochondria, but there also exists an alternative synthesis route for CDP-diacylglycerol that takes place in the endoplasmic reticulum. This second route may supplement this pathway. All membrane-localized enzymes are coloured dark green in the image. First, dihydroxyacetone phosphate (or glycerone phosphate) from glycolysis is used by the cytosolic enzyme glycerol-3-phosphate dehydrogenase [NAD(+)] to synthesize sn-glycerol 3-phosphate. Second, the mitochondrial outer membrane enzyme glycerol-3-phosphate acyltransferase esterifies an acyl-group to the sn-1 position of sn-glycerol 3-phosphate to form 1-acyl-sn-glycerol 3-phosphate (lysophosphatidic acid or LPA). Third, the enzyme 1-acyl-sn-glycerol-3-phosphate acyltransferase converts LPA into phosphatidic acid (PA or 1,2-diacyl-sn-glycerol 3-phosphate) by esterifying an acyl-group to the sn-2 position of the glycerol backbone. PA is then transferred to the inner mitochondrial membrane to continue cardiolipin synthesis. Fourth, magnesium-dependent phosphatidate cytidylyltransferase catalyzes the conversion of PA into CDP-diacylglycerol. Fifth, CDP-diacylglycerol--glycerol-3-phosphate 3-phosphatidyltransferase synthesizes phosphatidylglycerophosphate (PGP). Sixth, phosphatidylglycerophosphatase and protein-tyrosine phosphatase dephosphorylates PGP to form phosphatidylglycerol (PG). Last, cardiolipin synthase catalyzes the synthesis of cardiolipin by transferring a phosphatidyl group from a second CDP-diacylglycerol to PG. It requires a divalent metal cation cofactor.

## Reactions among these elements
1. Dihydroxyacetone phosphate + NADH => Glycerol 3-phosphate + NAD; catalyst: Glycerol-3-phosphate dehydrogenase [NAD(+)], cytoplasmic (GPD1)
2. Eicosapentaenoyl-CoA + Glycerol 3-phosphate => Coenzyme A + LysoPA(20:5(5Z,8Z,11Z,14Z,17Z)/0:0); catalyst: Glycerol-3-phosphate acyltransferase (GPAM)

## Proteins
Glycerol-3-phosphate dehydrogenase [NAD(+)], cytoplasmic (GPD1, P21695); 1-Acyl-sn-glycerol-3-phosphate acyltransferase epsilon (AGPAT5, Q9NUQ2); Phosphatidate cytidylyltransferase 2 (CDS2, O95674); CDP-diacylglycerol--glycerol-3-phosphate 3-phosphatidyltransferase, mitochondrial (PGS1, Q32NB8); Phosphatidylglycerophosphatase and protein-tyrosine phosphatase 1 (PTPMT1, Q8WUK0); Cardiolipin synthase (CRLS1, Q9UJA2); Glycerol-3-phosphate acyltransferase

## Genes in the diagram
GPAM

## Metabolites
Coenzyme A; Cytidine monophosphate; Cytidine triphosphate; Dihydroxyacetone phosphate; Eicosapentaenoyl-CoA; Glycerol 3-phosphate; Hydrogen Ion; LysoPA(20:5(5Z,8Z,11Z,14Z,17Z)/0:0); NAD; NADH; Oleoyl-CoA; PA(20:5(5Z,8Z,11Z,14Z,17Z)/18:1(9Z)); PG(16:0/16:0); Phosphate; Pyrophosphate; Water

## References
PMID 16678169, PMID 21173190, PMID 22409430, PMID 18238778, PMID 24549054, PMID 7772607, PMID 14702039, PMID 17974005